# De Novo Triacylglycerol Biosynthesis TG(i-24:0/i-21:0/19:0) (SMP0043242, PW044146)

Organism: Homo sapiens
Category: Metabolic

## Description
A triglyceride (TG, triacylglycerol, TAG, or triacylglyceride) is an ester derived from glycerol and three fatty acids. Triglycerides are the main constituents of body fat in humans and other animals, as well as vegetable fat. They are also present in the blood to enable the bidirectional transference of adipose fat and blood glucose from the liver, and are a major component of human skin oils. (Wikipedia) De novo biosynthesis of triglycerides is also known as the phosphatidic acid pathway, and it is mainly associated with the liver and adipose tissue. All membrane-localized enzymes are coloured dark green in the image. First, dihydroxyacetone phosphate (or glycerone phosphate) from glycolysis is used by the cytosolic enzyme glycerol-3-phosphate dehydrogenase [NAD(+)] to synthesize sn-glycerol 3-phosphate. Second, the mitochondrial outer membrane enzyme glycerol-3-phosphate acyltransferase esterifies an acyl-group to the sn-1 position of sn-glycerol 3-phosphate to form 1-acyl-sn-glycerol 3-phosphate (lysophosphatidic acid or LPA). The next three steps are localized to the endoplasmic reticulum membrane. The enzyme 1-acyl-sn-glycerol-3-phosphate acyltransferase converts LPA into phosphatidic acid (1,2-diacyl-sn-glycerol 3-phosphate) by esterifying an acyl-group to the sn-2 position of the glycerol backbone. Next, magnesium-dependent phosphatidate phosphatase catalyzes the conversion of phosphatidic acid into diacylglycerol. Last, the enzyme diacylglycerol O-acyltransferase synthesizes triacylglycerol from diacylglycerol and a fatty acyl-CoA.

## Reactions and transport
1. NADH + Dihydroxyacetone phosphate + Hydrogen Ion => NAD + Glycerol 3-phosphate; enzyme: Glycerol-3-phosphate dehydrogenase [NAD(+)], cytoplasmic (GPD1)
2. Isotetracosanoyl-CoA + Glycerol 3-phosphate => Coenzyme A + LPA(i-24:0/0:0); enzyme: Glycerol-3-phosphate acyltransferase 1, mitochondrial (GPAM)
3. Isoheneicosanoyl-CoA + LPA(i-24:0/0:0) => Coenzyme A + PA(i-24:0/i-21:0); enzyme: 1-acyl-sn-glycerol-3-phosphate acyltransferase alpha (AGPAT1)
4. PA(i-24:0/i-21:0) + Water => DG(i-24:0/i-21:0/0:0) + Phosphate; enzyme: Phosphatidate phosphatase LPIN1 (LPIN1)
5. Nonadecanoyl-CoA + DG(i-24:0/i-21:0/0:0) => Coenzyme A + TG(i-24:0/i-21:0/19:0); enzyme: Diacylglycerol O-acyltransferase 1 (DGAT1)

## Linked pathways
Glycolysis via Dihydroxyacetone phosphate

## Proteins
Glycerol-3-phosphate acyltransferase 1, mitochondrial (GPAM, Q9HCL2); Glycerol-3-phosphate dehydrogenase [NAD(+)], cytoplasmic (GPD1, P21695); 1-acyl-sn-glycerol-3-phosphate acyltransferase alpha (AGPAT1, Q99943); Diacylglycerol O-acyltransferase 1 (DGAT1, O75907); Phosphatidate phosphatase LPIN1 (LPIN1, Q14693)

## Metabolites
Coenzyme A; DG(i-24:0/i-21:0/0:0); Dihydroxyacetone phosphate; Glycerol 3-phosphate; Hydrogen Ion; Isoheneicosanoyl-CoA; Isotetracosanoyl-CoA; LPA(i-24:0/0:0); NAD; NADH; Nonadecanoyl-CoA; PA(i-24:0/i-21:0); Phosphate; TG(i-24:0/i-21:0/19:0); Water

## References
PMID 18238778, PMID 21873652, PMID 16214399, PMID 8944226, PMID 24549054, PMID 7772607, PMID 14702039, PMID 17974005